AGORA2 Lachnospira nov ERR1022391: Valine, leucine, and isoleucine metabolism
Organism: Lachnospira nov ERR1022391
20 reactions and 13 genes.
Reactions are grouped by the subsystem they have in other AGORA2 strains.

1. (R)-2,3-Dihydroxy-3-methylpentanoate:NADP+ oxidoreductase (23DHMPO), EC 1.1.1.86
   (R)-2,3-Dihydroxy-3-methylpentanoate + NADP+ ⇌ (R)-3-Hydroxy-3-methyl-2-oxopentanoate + H+ + NADPH  (cytoplasm)
   Genes: ERR1022391.contigs.RAST.CDS.3030
   MetaNetX MNXR83171

2. (S)-2-Aceto-2-hydroxybutanoate isomerase (2AHBUTI), EC 1.1.1.86, 5.4.99.3
   (S)-2-Aceto-2-hydroxybutanoate ⇌ (R)-3-Hydroxy-3-methyl-2-oxopentanoate  (cytoplasm)
   Genes: ERR1022391.contigs.RAST.CDS.3030
   MetaNetX MNXR76597

3. dihydroxy-acid dehydratase (2,3-dihydroxy-3-methylbutanoate) (DHAD1), EC 4.2.1.9
   (R)-2,3-Dihydroxy-3-methylbutanoate → 3-methyl-2-oxobutanoate + H2O  (cytoplasm)
   Genes: ERR1022391.contigs.RAST.CDS.446 or ERR1022391.contigs.RAST.CDS.2769
   MetaNetX MNXR68691

4. 3-methyl-2-oxobutanoate synthase (3MOBS), EC 2.3.3.13, 4.1.3.12
   3-Carboxy-3-hydroxy-4-methylpentanoate + CoA + H+ ⇌ 3-methyl-2-oxobutanoate + Acetyl-CoA + H2O  (cytoplasm)
   Genes: ERR1022391.contigs.RAST.CDS.405 or ERR1022391.contigs.RAST.CDS.2371
   MetaNetX MNXR3135

5. Valine Transaminase (VALTA), EC 2.6.1.42, 2.6.1.6
   2-Oxoglutarate + L-valine ⇌ 3-methyl-2-oxobutanoate + L-glutamate  (cytoplasm)
   Genes: ERR1022391.contigs.RAST.CDS.841
   KEGG R01214; MetaNetX MNXR96230

6. Isoleucine Transaminase (ILETA), EC 2.6.1.42
   2-Oxoglutarate + L-isoleucine ⇌ 3-methyl-2-oxopentanoate + L-glutamate  (cytoplasm)
   Genes: ERR1022391.contigs.RAST.CDS.841
   Rhea 24804; KEGG R02199; MetaNetX MNXR96228

7. 2-oxoisovalerate dehydrogenase (acylating; 3-methyl-2-oxopentanoate) (OIVD3), EC 1.2.1.25
   3-methyl-2-oxopentanoate + CoA + NAD+ → 2-methylbutanoyl-CoA(4-) + CO2 + NADH  (cytoplasm)
   MetaNetX MNXR79602

8. Leucine Transaminase (LEUTA), EC 2.6.1.42, 2.6.1.6, 2.6.1.67
   2-Oxoglutarate + L-leucine ⇌ 4-methyl-2-oxopentanoate + L-glutamate  (cytoplasm)
   Genes: ERR1022391.contigs.RAST.CDS.841
   Rhea 18324; KEGG R01090; MetaNetX MNXR96229

9. 2-oxoisovalerate dehydrogenase (acylating; 4-methyl-2-oxopentaoate) (OIVD1r), EC 1.2.1.25
   4-methyl-2-oxopentanoate + CoA + NAD+ ⇌ CO2 + Isovaleryl-CoA + NADH  (cytoplasm)
   MetaNetX MNXR3955

10. Dihydroxy-acid dehydratase (2,3-dihydroxy-3-methylpentanoate) (DHAD2), EC 4.2.1.9
   (R)-2,3-Dihydroxy-3-methylpentanoate → 3-methyl-2-oxopentanoate + H2O  (cytoplasm)
   Genes: ERR1022391.contigs.RAST.CDS.446 or ERR1022391.contigs.RAST.CDS.2769
   MetaNetX MNXR79704

11. 3 hydroxyisobutyrate dehydrogenase (HIBD), EC 1.1.1.31
   3-hydroxy-2-methylpropanoate + NAD+ → 2-methyl-3-oxopropanoate + H+ + NADH  (cytoplasm)
   Genes: ERR1022391.contigs.RAST.CDS.756
   MetaNetX MNXR2960

12. 3-isopropylmalate dehydrogenase (EC 1.1.1.85) (IPMDr)
   3-Carboxy-2-hydroxy-4-methylpentanoate + NAD+ ⇌ 3-Carboxy-4-methyl-2-oxopentanoate + H+ + NADH  (cytoplasm)
   Genes: ERR1022391.contigs.RAST.CDS.2770
   MetaNetX MNXR3132

13. 3-isopropylmalate dehydratase (IPPMIa), EC 4.2.1.33
   3-Carboxy-2-hydroxy-4-methylpentanoate ⇌ 2-Isopropylmaleate + H2O  (cytoplasm)
   Genes: ERR1022391.contigs.RAST.CDS.3023 or ERR1022391.contigs.RAST.CDS.3022 or ERR1022391.contigs.RAST.CDS.3024 or ((ERR1022391.contigs.RAST.CDS.3022 or ERR1022391.contigs.RAST.CDS.3024) and ERR1022391.contigs.RAST.CDS.3023)
   MetaNetX MNXR3134

14. 2-isopropylmalate hydratase (IPPMIb), EC 4.2.1.33
   2-Isopropylmaleate + H2O ⇌ 3-Carboxy-3-hydroxy-4-methylpentanoate  (cytoplasm)
   Genes: ERR1022391.contigs.RAST.CDS.3023 or ERR1022391.contigs.RAST.CDS.3024 or ERR1022391.contigs.RAST.CDS.3022 or ((ERR1022391.contigs.RAST.CDS.3024 or ERR1022391.contigs.RAST.CDS.3022) and ERR1022391.contigs.RAST.CDS.3023)
   MetaNetX MNXR3133

15. ketol-acid reductoisomerase (2,3-dihydroxy-3-methylbutanoate) (KARA1), EC 1.1.1.86
   (R)-2,3-Dihydroxy-3-methylbutanoate + NADP+ ⇌ (S)-2-Acetolactate + H+ + NADPH  (cytoplasm)
   Genes: ERR1022391.contigs.RAST.CDS.3030
   MetaNetX MNXR69294

16. 2-Acetolactate pyruvate-lyase (carboxylating) (ACLS_b), EC 2.2.1.6
   (S)-2-Acetolactate + Thiamine diphosphate ⇌ Hydroxy ethyl Thiamin diphosphate + Pyruvate  (cytoplasm)
   Genes: ERR1022391.contigs.RAST.CDS.2768 and ERR1022391.contigs.RAST.CDS.3031
   MetaNetX MNXR70454

17. (S)-2-Aceto-2-hydroxybutanoate pyruvate-lyase (carboxylating) (ACHBPL), EC 2.2.1.6
   2-Oxobutanoate + Hydroxy ethyl Thiamin diphosphate ⇌ (S)-2-Aceto-2-hydroxybutanoate + Thiamine diphosphate  (cytoplasm)
   Genes: ERR1022391.contigs.RAST.CDS.2768 and ERR1022391.contigs.RAST.CDS.3031
   MetaNetX MNXR79679

18. pyruvatethiamin diphosphate acetaldehydetransferase (ACLS_a), EC 2.2.1.6
   H+ + Pyruvate + Thiamine diphosphate → CO2 + Hydroxy ethyl Thiamin diphosphate  (cytoplasm)
   Genes: ERR1022391.contigs.RAST.CDS.3031 and ERR1022391.contigs.RAST.CDS.2768
   MetaNetX MNXR73600

19. (S)-2-Acetolactate isomerase (ALACI), EC 5.4.99.3, 1.1.1.86
   (S)-2-Acetolactate ⇌ 2-Oxo-3-hydroxyisovalerate  (cytoplasm)
   Genes: ERR1022391.contigs.RAST.CDS.3030
   MetaNetX MNXR74397

20. ketol-acid reductoisomerase (2,3-dihydroxy-3-methylbutanoate) (KARA3), EC 1.1.1.86
   (R)-2,3-Dihydroxy-3-methylbutanoate + NADP+ ⇌ 2-Oxo-3-hydroxyisovalerate + H+ + NADPH  (cytoplasm)
   Genes: ERR1022391.contigs.RAST.CDS.3030
   MetaNetX MNXR74267

Genes: ERR1022391.contigs.RAST.CDS.3030, ERR1022391.contigs.RAST.CDS.405, ERR1022391.contigs.RAST.CDS.2371, ERR1022391.contigs.RAST.CDS.2768, ERR1022391.contigs.RAST.CDS.3031, ERR1022391.contigs.RAST.CDS.446, ERR1022391.contigs.RAST.CDS.2769, ERR1022391.contigs.RAST.CDS.756, ERR1022391.contigs.RAST.CDS.841, ERR1022391.contigs.RAST.CDS.2770, ERR1022391.contigs.RAST.CDS.3023, ERR1022391.contigs.RAST.CDS.3022, ERR1022391.contigs.RAST.CDS.3024